One subsystem of reduced_model_S4 (LewisLabUCSD/iCHO3K), a genome-scale metabolic model of an organism or community that the file does not name: 23 reactions and 44 genes.

1. glyceraldehyde-3-phosphate dehydrogenase (NADH Repair)
   h2o + nicotinamide adenine dinucleotide - reduced -> (R)-Nadhx(2-)  (mitochondrion)
   Genes: Gapdh

2. NAD(P)h_x epimerase
   (R)-Nadhx(2-) -> (6s)-6-beta-hydroxy-1,4,5,6-tetrahydronicotinamide-adenine dinucleotide  (mitochondrion)
   Genes: Naxe

3. NAD(P)h_x dehydratase
   atp c10h12n5o13p3 + (6s)-6-beta-hydroxy-1,4,5,6-tetrahydronicotinamide-adenine dinucleotide -> proton + nicotinamide adenine dinucleotide - reduced + adp c10h12n5o10p2 + phosphate  (mitochondrion)
   Genes: Naxd

4. glyceraldehyde-3-phosphate dehydrogenase (NADPH Repair)
   h2o + nicotinamide adenine dinucleotide phosphate - reduced -> (R)-Nadphx  (mitochondrion)
   Genes: Gapdh

5. NAD(P)h_x epimerase
   (R)-Nadphx -> (S)-Nadphx  (mitochondrion)
   Genes: Naxe

6. NAD(P)h_x dehydratase
   atp c10h12n5o13p3 + (S)-Nadphx -> proton + nicotinamide adenine dinucleotide phosphate - reduced + adp c10h12n5o10p2 + phosphate  (mitochondrion)
   Genes: Naxd

7. NAD kinase, mitochondrial, EC 2.7.1.23
   nicotinamide adenine dinucleotide + atp c10h12n5o13p3 -> proton + nicotinamide adenine dinucleotide phosphate + adp c10h12n5o10p2  (mitochondrion)
   Genes: Nadk2

8. BiGGRxn81
   nicotinamide adenine dinucleotide + dgtp c10h12n5o13p3 <-> proton + nicotinamide adenine dinucleotide phosphate + dgdp c10h12n5o10p2  (cytosol)
   Genes: Nadk2

9. BiGGRxn71
   h2o [mitochondrion] + nicotinamide adenine dinucleotide [mitochondrion] <-> proton [mitochondrion] + adpribose c15h21n5o14p2 [cytosol] + nicotinamide [mitochondrion]
   Genes: Sirt4 or Sirt7 or Sirt3 or Sirt1 or Acer3 or Sirt5 or Sirt2 or Naaa

10. BiGGRxn72
   h2o + nicotinamide adenine dinucleotide phosphate <-> nicotinamide adenine dinucleotide + phosphate  (mitochondrion)
   Genes: Ctdspl2 or Inpp5f or LOC100758638 or Ptpdc1 or Pxylp1 or Sgpp2 or Sacm1l or Fig4 or Plpp6 or LOC107977536 or LOC107977589

11. NAD+:Protein-L-Arginine ADP-D-Ribosyltransferase
   nicotinamide adenine dinucleotide + protein-l-arginine -> proton + protein-omega-n-(adenosine-5'-diphosphate-d-ribosyl)-l-arginine + nicotinamide  (cytosol)
   Genes: Sirt6 or Art4 or Art1 or Art5

12. NMN synthetase, EC 2.4.2.12
   proton + 5-phospho-alpha-d-ribose 1-diphosphate + nicotinamide -> diphosphate + nmn c11h14n2o8p  (cytosol)
   Genes: Nampt

13. Nicotinamide-Nucleotide Adenylyltransferase
   atp c10h12n5o13p3 + proton + nmn c11h14n2o8p <-> diphosphate + nicotinamide adenine dinucleotide  (cytosol)
   Genes: Nmnat3 or Nmnat2 or Nmnat2

14. purine-nucleoside phosphorylase, EC 2.4.2, 2.4.2.1
   phosphate + n ribosylnicotinamide c11h15n2o5 <-> proton + alpha-d-ribose 1-phosphate + nicotinamide  (cytosol)
   Genes: Pnp

15. nucleotide phosphatase, EC 2.4.2.1
   proton + alpha-d-ribose 1-phosphate + nicotinate -> phosphate + nicotinate d-ribonucleoside  (cytosol)
   Genes: Pnp

16. Nicotinate D-Ribonucleoside Kinase, EC 2.7.1.173
   atp c10h12n5o13p3 + nicotinate d-ribonucleoside -> proton + adp c10h12n5o10p2 + nicotinate d-ribonucleotide  (cytosol)

17. nicotinate phosphoribosyltransferase
   atp c10h12n5o13p3 + h2o + 5-phospho-alpha-d-ribose 1-diphosphate + nicotinate <-> diphosphate + phosphate + adp c10h12n5o10p2 + nicotinate d-ribonucleotide  (cytosol)
   Genes: Naprt

18. Nicotinate-Nucleotide Adenylyltransferase, EC 2.7.7.1, 2.7.7.18
   atp c10h12n5o13p3 + proton + nicotinate d-ribonucleotide -> diphosphate + deamino-nad+  (cytosol)
   Genes: Nmnat3 or Nmnat2 or Nmnat2 or Nmnat1

19. NAD synthase (glutamine-hydrolysing), EC 6.3.5.1
   atp c10h12n5o13p3 + h2o + l-glutamine + deamino-nad+ -> amp c10h12n5o7p + proton + diphosphate + l-glutamate(1-) + nicotinamide adenine dinucleotide  (cytosol)
   Genes: Nadsyn1

20. Nicotinate D-Ribonucleotide Phosphohydrolase, EC 3.1.3.-, 3.1.3.5
   h2o + nicotinate d-ribonucleotide -> phosphate + nicotinate d-ribonucleoside  (cytosol)
   Genes: Nt5e or Nt5c2 or Nt5c1a or Nt5c or Nt5c1b or Nt5c3a

21. NAD kinase, EC 2.7.1.23
   atp c10h12n5o13p3 + nicotinamide adenine dinucleotide -> proton + nicotinamide adenine dinucleotide phosphate + adp c10h12n5o10p2  (cytosol)
   Genes: Nadk

22. nicotinate-nucleotide diphosphorylase (carboxylating), EC 2.4.2.19
   2 proton + 5-phospho-alpha-d-ribose 1-diphosphate + quinolinic acid -> diphosphate + co2 + nicotinate d-ribonucleotide  (cytosol)
   Genes: Qprt

23. ribosylnicotinamide kinase, EC 2.7.1.22
   atp c10h12n5o13p3 + n ribosylnicotinamide c11h15n2o5 -> proton + adp c10h12n5o10p2 + nmn c11h14n2o8p  (cytosol)
   Genes: LOC100751894 or Nmrk2

Genes: Gapdh, Nadk2, Naxe, Naxd, Sirt4, Sirt7, Sirt3, Sirt1, Acer3, Sirt5, Sirt2, Naaa, Ctdspl2, Inpp5f, LOC100758638, Ptpdc1, Pxylp1, Sgpp2, Sacm1l, Fig4, Plpp6, LOC107977536, LOC107977589, Sirt6, Art4, Art1, Art5, Naprt, Nadk, Nadsyn1, Nmnat3, Nmnat2, Nampt, Nmnat1, Qprt, Pnp, Nt5e, Nt5c2, Nt5c1a, Nt5c, Nt5c1b, Nt5c3a, LOC100751894, Nmrk2

Subsystem: NAD METABOLISM